purine metabolism (elixir2026-project22/automatic_layout_following_our_rules): EC 2.7.4.3 adenylate kinase
Organism: an organism or community that the file does not name
3 reactions.

reaction | equation | compartment | EC | gene rule | PMID
BR22769 | H2O + ATP <-> phosphate + ADP | default | 2.4.2.12, 2.4.99.26, 2.7.4.3, 3.1.11.5, 3.1.15.1, 3.1.3.1, 3.1.3.10, 3.1.3.2, 3.1.3.25, 3.1.3.26, 3.1.3.41, 3.1.3.48, 3.1.3.49, 3.1.3.5, 3.1.3.8, 3.1.4.12, 3.1.4.16, 3.1.4.37, 3.4.21.53, 3.4.24.56, 3.4.25.2, 3.6.1.1, 3.6.1.10, 3.6.1.15, 3.6.1.25, 3.6.1.28, 3.6.1.42, 3.6.1.45, 3.6.1.5, 3.6.1.6, 3.6.1.9, 3.6.4.10, 3.6.4.6, 3.6.4.7, 3.6.5.3, 3.6.5.4, 3.6.5.5, 3.6.5.6, 5.6.1.1, 5.6.1.10, 5.6.1.5, 5.6.2.2, 5.6.2.3, 5.6.2.4, 5.6.2.5, 5.6.2.6, 5.6.2.7, 6.3.2.6, 7.1.2.1, 7.1.2.2, 7.2.2.1, 7.2.2.10, 7.2.2.13, 7.2.2.6, 7.3.2.7, 7.4.2.10, 7.4.2.3, 7.4.2.4, 7.4.2.5, 7.4.2.8, 7.5.2.1, 7.6.2.1, 7.6.2.2, 7.6.2.9 | - | -
BR48070 | dAMP + ATP <-> ADP + dADP | default | 2.7.4.11, 2.7.4.13, 2.7.4.14, 2.7.4.3, 2.7.4.4, 2.7.4.9 | - | -
BR47850 | AMP + ATP <-> 2 ADP | default | 1.13.12.7, 2.7.1.20, 2.7.4.10, 2.7.4.11, 2.7.4.14, 2.7.4.3, 2.7.4.31, 2.7.4.8, 2.7.4.9 | - | -